Arginine Biosynthesis in Vibrio parahaemolyticus RIMD 2210633
Subsystem of Vibrio_parahaemolyticus_RIMD_2210633_SEED_model (yw595/SEED), a genome-scale metabolic model of Vibrio parahaemolyticus RIMD 2210633. It holds 8 reactions and 7 genes.

reaction | equation | compartment | EC | gene rule | PMID
N2-Acetyl-L-ornithine:2-oxoglutarate aminotransferase | 2-Oxoglutarate + N-Acetylornithine <-> L-Glutamate + 2-Acetamido-5-oxopentanoate | cytosol | 2.6.1.11 | peg.2797 | -
Acetyl-CoA:L-glutamate N-acetyltransferase | Acetyl-CoA + L-Glutamate -> CoA + H+ + N-Acetyl-L-glutamate | cytosol | 2.3.1.1 | peg.2756 | -
ATP:N-acetyl-L-glutamate 5-phosphotransferase | ATP + H+ + N-Acetyl-L-glutamate <-> ADP + n-acetylglutamyl-phosphate | cytosol | 2.7.2.8 | peg.2758 | -
N-Acetyl-L-glutamate-5-semialdehyde:NADP+ 5-oxidoreductase | NADPH + n-acetylglutamyl-phosphate -> NADP + Phosphate + 2-Acetamido-5-oxopentanoate | cytosol | 1.2.1.38 | peg.2759 | -
N2-Acetyl-L-ornithine amidohydrolase | H2O + N-Acetylornithine <-> Acetate + Ornithine | cytosol | 3.5.1.16 | peg.2760 | -
Carbamoyl-phosphate:L-ornithine carbamoyltransferase | Ornithine + Carbamoylphosphate -> Phosphate + 2 H+ + Citrulline | cytosol | 2.1.3.3 | peg.2653 | -
L-Citrulline:L-aspartate ligase (AMP-forming) | ATP + L-Aspartate + Citrulline <-> PPi + AMP + L-Argininosuccinate | cytosol | 6.3.4.5 | peg.2757 | -
N-(L-Argininosuccinate) arginie-lyase | L-Argininosuccinate <-> L-Arginine + Fumarate | cytosol | 4.3.2.1 | peg.2756 | -

Genes: peg.2756, peg.2797, peg.2759, peg.2757, peg.2653, peg.2760, peg.2758